A KEGG organism pathway
Organism: Geobacillus thermoleovorans CCB_US3_UF5 (Prokaryotes > Bacteria > Bacilli > Geobacillus)
The steps and any description are KEGG's general ones. This genome's genes are matched to them by orthology.
Only part of this genome's gene assignments is listed here.

Reaction sequence 1 (genes listed for only part of it)
(1) 2-Oxoglutarate + Enzyme N6-(lipoyl)lysine => [Dihydrolipoyllysine-residue succinyltransferase] S-succinyldihydrolipoyllysine. 2-Oxoglutarate + Thiamin diphosphate <=> 3-Carboxy-1-hydroxypropyl-ThPP + CO2 (R00621, EC 1.2.4.2). Catalysed by 2-oxoglutarate dehydrogenase E1 component: GTCCBUS3UF5_11980. Then: 3-Carboxy-1-hydroxypropyl-ThPP + Enzyme N6-(lipoyl)lysine <=> [Dihydrolipoyllysine-residue succinyltransferase] S-succinyldihydrolipoyllysine + Thiamin diphosphate (R03316, EC 1.2.4.2). Catalysed by 2-oxoglutarate dehydrogenase E1 component: GTCCBUS3UF5_11980. Alternatively: 2-Oxoglutarate + Enzyme N6-(lipoyl)lysine <=> [Dihydrolipoyllysine-residue succinyltransferase] S-succinyldihydrolipoyllysine + CO2 (R01700, EC 1.2.4.2). Catalysed by 2-oxoglutarate dehydrogenase E1 component: GTCCBUS3UF5_11980.
(2) [Dihydrolipoyllysine-residue succinyltransferase] S-succinyldihydrolipoyllysine <=> Succinyl-CoA + Enzyme N6-(dihydrolipoyl)lysine. Reaction R02570.
(3) Enzyme N6-(dihydrolipoyl)lysine <=> Enzyme N6-(lipoyl)lysine. Enzyme N6-(dihydrolipoyl)lysine + NAD+ <=> Enzyme N6-(lipoyl)lysine + NADH + H+ (R07618, EC 1.8.1.4). Catalysed by dihydrolipoyl dehydrogenase: GTCCBUS3UF5_12380, GTCCBUS3UF5_26700.
  Alternative to steps 1-2: 2-Oxoglutarate <=> Succinyl-CoA. 2 Reduced ferredoxin + Succinyl-CoA + CO2 + 2 H+ <=> 2 Oxidized ferredoxin + 2-Oxoglutarate + CoA (R01197, EC 1.2.7.11, 1.2.7.3). Catalysed by 2-oxoglutarate/2-oxoacid ferredoxin oxidoreductase subunit alpha: GTCCBUS3UF5_14970; 2-oxoglutarate/2-oxoacid ferredoxin oxidoreductase subunit beta: GTCCBUS3UF5_14980.
(4) Succinyl-CoA <=> Succinate. ATP + Succinate + CoA <=> ADP + Orthophosphate + Succinyl-CoA (R00405, EC 6.2.1.5). Catalysed by succinyl-CoA synthetase beta subunit: GTCCBUS3UF5_13990.
(5) Succinate <=> Fumarate. Quinone + Succinate <=> Hydroquinone + Fumarate (R02164, EC 1.3.5.1). Catalysed by succinate dehydrogenase cytochrome b subunit: GTCCBUS3UF5_30010.
(6) Fumarate <=> (S)-Malate. (S)-Malate <=> Fumarate + H2O (R01082, EC 4.2.1.2). Catalysed by fumarate hydratase, class I: GTCCBUS3UF5_5380; fumarate hydratase, class II: GTCCBUS3UF5_3330.
(7) (S)-Malate => Oxaloacetate. (S)-Malate + NAD+ <=> Oxaloacetate + NADH + H+ (R00342, EC 1.1.1.37). Catalysed by malate dehydrogenase: GTCCBUS3UF5_30790. Alternatively: (S)-Malate + Quinone <=> Oxaloacetate + Hydroquinone (R00361, EC 1.1.5.4). Catalysed by malate dehydrogenase (quinone): GTCCBUS3UF5_16210.

Reaction sequence 2
(1) Oxaloacetate + Acetyl-CoA <=> Citrate. Citrate + CoA <=> Acetyl-CoA + H2O + Oxaloacetate (R00351, EC 2.3.3.1). Catalysed by citrate synthase: GTCCBUS3UF5_30810.
(2) Citrate <=> Isocitrate. Citrate <=> cis-Aconitate + H2O (R01325, EC 4.2.1.3). Catalysed by aconitate hydratase: GTCCBUS3UF5_15490. Then: Isocitrate <=> cis-Aconitate + H2O (R01900, EC 4.2.1.3). Catalysed by aconitate hydratase: GTCCBUS3UF5_15490. Alternatively: Citrate <=> Isocitrate (R01324, EC 4.2.1.3). Catalysed by aconitate hydratase: GTCCBUS3UF5_15490.
(3) Isocitrate => 2-Oxoglutarate. Isocitrate + NADP+ <=> Oxalosuccinate + NADPH + H+ (R01899, EC 1.1.1.42). Catalysed by isocitrate dehydrogenase: GTCCBUS3UF5_30800. Then: Oxalosuccinate <=> 2-Oxoglutarate + CO2 (R00268, EC 1.1.1.42). Catalysed by isocitrate dehydrogenase: GTCCBUS3UF5_30800. Alternatively: Isocitrate + NADP+ <=> 2-Oxoglutarate + CO2 + NADPH + H+ (R00267, EC 1.1.1.42). Catalysed by isocitrate dehydrogenase: GTCCBUS3UF5_30800.

Reaction sequence 3
(1) Pyruvate + Thiamin diphosphate => 2-(alpha-Hydroxyethyl)thiamine diphosphate. Pyruvate + Thiamin diphosphate <=> 2-(alpha-Hydroxyethyl)thiamine diphosphate + CO2 (R00014, EC 1.2.4.1). Catalysed by pyruvate dehydrogenase E1 component subunit alpha: GTCCBUS3UF5_12350, GTCCBUS3UF5_36190; pyruvate dehydrogenase E1 component subunit beta: GTCCBUS3UF5_12360, GTCCBUS3UF5_36180.
(2) 2-(alpha-Hydroxyethyl)thiamine diphosphate + Enzyme N6-(lipoyl)lysine <=> [Dihydrolipoyllysine-residue acetyltransferase] S-acetyldihydrolipoyllysine + Thiamin diphosphate (R03270, EC 1.2.4.1). Catalysed by pyruvate dehydrogenase E1 component subunit alpha: GTCCBUS3UF5_12350, GTCCBUS3UF5_36190; pyruvate dehydrogenase E1 component subunit beta: GTCCBUS3UF5_12360, GTCCBUS3UF5_36180.
(3) [Dihydrolipoyllysine-residue acetyltransferase] S-acetyldihydrolipoyllysine <=> Acetyl-CoA + Enzyme N6-(dihydrolipoyl)lysine. Acetyl-CoA + Enzyme N6-(dihydrolipoyl)lysine <=> CoA + [Dihydrolipoyllysine-residue acetyltransferase] S-acetyldihydrolipoyllysine (R02569, EC 2.3.1.12). Catalysed by pyruvate dehydrogenase E2 component (dihydrolipoyllysine-residue acetyltransferase): GTCCBUS3UF5_12370, GTCCBUS3UF5_36200, GTCCBUS3UF5_7940.
  Alternative to steps 1-3: Pyruvate => Acetyl-CoA. Pyruvate + CoA + NAD+ <=> Acetyl-CoA + CO2 + NADH + H+ (R00209, EC 1.2.1.104). Catalysed by pyruvate dehydrogenase E1 component subunit alpha: GTCCBUS3UF5_12350, GTCCBUS3UF5_36190; pyruvate dehydrogenase E1 component subunit beta: GTCCBUS3UF5_12360, GTCCBUS3UF5_36180; dihydrolipoyl dehydrogenase: GTCCBUS3UF5_12380, GTCCBUS3UF5_26700; pyruvate dehydrogenase E2 component (dihydrolipoyllysine-residue acetyltransferase): GTCCBUS3UF5_12370, GTCCBUS3UF5_36200, GTCCBUS3UF5_7940. Alternatively: 2 Reduced ferredoxin + Acetyl-CoA + CO2 + 2 H+ <=> 2 Oxidized ferredoxin + Pyruvate + CoA (R01196, EC 1.2.7.11). Catalysed by 2-oxoglutarate/2-oxoacid ferredoxin oxidoreductase subunit alpha: GTCCBUS3UF5_14970; 2-oxoglutarate/2-oxoacid ferredoxin oxidoreductase subunit beta: GTCCBUS3UF5_14980.
(4) Enzyme N6-(dihydrolipoyl)lysine <=> Enzyme N6-(lipoyl)lysine. Reaction R07618 (GTCCBUS3UF5_12380, GTCCBUS3UF5_26700), as in step 3 of reaction sequence 1.

Further reactions
  Oxaloacetate => Phosphoenolpyruvate. ATP + Oxaloacetate <=> ADP + Phosphoenolpyruvate + CO2 (R00341, EC 4.1.1.49). Catalysed by phosphoenolpyruvate carboxykinase (ATP): GTCCBUS3UF5_32080.
  Pyruvate => Oxaloacetate. ATP + Pyruvate + HCO3- <=> ADP + Orthophosphate + Oxaloacetate (R00344, EC 6.4.1.1). Catalysed by pyruvate carboxylase: GTCCBUS3UF5_12590.

The pathway described above: Citrate cycle (TCA cycle) - Geobacillus thermoleovorans CCB_US3_UF5
KEGG pathway gte00020
Class: Metabolism > Carbohydrate metabolism

Modules complete in this genome
  Citrate cycle, first carbon oxidation, oxaloacetate => 2-oxoglutarate (M00010)
  Citrate cycle, second carbon oxidation, 2-oxoglutarate => oxaloacetate (M00011)
  Gluconeogenesis, oxaloacetate => fructose-6P (M00003)
  Pyruvate oxidation, pyruvate => acetyl-CoA (M00307)
